A KEGG organism pathway
Organism: Pantoea sp. MT58 (Prokaryotes > Bacteria > Enterobacteria > Pantoea)
Projected from a reference pathway through KEGG orthologs, so not all of it need apply to this organism.
Only part of this genome's gene assignments is listed here.

## Reaction sequence 1 (genes listed for only part of it)
(1) L-Glutamate => N-Acetyl-L-glutamate. Acetyl-CoA + L-Glutamate <=> CoA + N-Acetyl-L-glutamate (R00259, EC 2.3.1.1). Catalysed by amino-acid N-acetyltransferase: argA (IAI47_03975).
(2) N-Acetyl-L-glutamate => N-Acetyl-L-glutamate 5-phosphate. ATP + N-Acetyl-L-glutamate <=> ADP + N-Acetyl-L-glutamate 5-phosphate (R02649, EC 2.7.2.8). Catalysed by acetylglutamate kinase: argB (IAI47_00910).
(3) N-Acetyl-L-glutamate 5-phosphate => N-Acetyl-L-glutamate 5-semialdehyde. N-Acetyl-L-glutamate 5-semialdehyde + Orthophosphate + NADP+ <=> N-Acetyl-L-glutamate 5-phosphate + NADPH + H+ (R03443, EC 1.2.1.38). Catalysed by N-acetyl-gamma-glutamyl-phosphate reductase: argC (IAI47_00905).
(4) N-Acetyl-L-glutamate 5-semialdehyde => N-Acetylornithine. Reaction R02283.
(5) N-Acetylornithine => L-Ornithine. N-Acetylornithine + H2O <=> Acetate + L-Ornithine (R00669, EC 3.5.1.16). Catalysed by acetylornithine deacetylase: argE (IAI47_00900).

## Reaction sequence 2 (genes listed for only part of it)
(1) Ammonia => L-Glutamine. ATP + L-Glutamate + Ammonia <=> ADP + Orthophosphate + L-Glutamine (R00253, EC 6.3.1.2). Catalysed by glutamine synthetase: glnA (IAI47_00460).
(2) L-Glutamine => Carbamoyl phosphate. 2 ATP + L-Glutamine + HCO3- + H2O <=> 2 ADP + Orthophosphate + L-Glutamate + Carbamoyl phosphate (R00575, EC 6.3.5.5). Catalysed by carbamoyl-phosphate synthase large subunit: carB (IAI47_16115); carbamoyl-phosphate synthase small subunit: carA (IAI47_16120).
(3) Carbamoyl phosphate => L-Citrulline. Carbamoyl phosphate + L-Ornithine <=> Orthophosphate + L-Citrulline (R01398, EC 2.1.3.3). Catalysed by ornithine carbamoyltransferase: argF (IAI47_16830), argF (IAI47_16845).
(4) L-Citrulline => N-(L-Arginino)succinate. Reaction R01954.
(5) N-(L-Arginino)succinate => L-Arginine. N-(L-Arginino)succinate <=> Fumarate + L-Arginine (R01086, EC 4.3.2.1). Catalysed by argininosuccinate lyase: argH (IAI47_00920).
(6) L-Arginine => CO2 + Ammonia. Reaction R13308.

## Further reactions
  N-Acetyl-L-citrulline => L-Citrulline. N-Acetyl-L-citrulline + H2O <=> Acetate + L-Citrulline (R09107, EC 3.5.1.16). Catalysed by acetylornithine deacetylase: argE.
  L-Arginine <=> L-Citrulline. L-Arginine + H2O <=> L-Citrulline + Ammonia (R00552, EC 3.5.3.6). Catalysed by arginine deiminase: arcA (IAI47_16835).
  L-Glutamine => Ammonia. L-Glutamine + H2O <=> L-Glutamate + Ammonia (R00256, EC 3.5.1.2, 6.3.5.5). Catalysed by glutaminase: glsB (IAI47_20610); carbamoyl-phosphate synthase large subunit: carB; carbamoyl-phosphate synthase small subunit: carA.
  Urea-1-carboxylate => CO2. Urea-1-carboxylate + H2O <=> 2 CO2 + 2 Ammonia (R00005, EC 3.5.1.54). Catalysed by allophanate hydrolase: atzF (IAI47_16265).

This pathway is Arginine biosynthesis - Pantoea sp. MT58.
KEGG pathway pamt00220
Class: Metabolism > Amino acid metabolism

## Modules complete in this genome
  Ornithine biosynthesis, glutamate => ornithine (M00028)
